Threonine Biosynthesis (PW415098)

Organism: Escherichia coli HS
Category: Metabolic
Propagated by homology from PW000817

Summary:
The biosynthesis of threonine starts with oxalacetic acid interacting with an L-glutamic acid through an aspartate aminotransferase resulting in a oxoglutaric acid and an L-aspartic acid. The latter compound is then phosphorylated by an ATP driven Aspartate kinase resulting in an a release of an ADP and an L-aspartyl-4-phosphate. L-aspartyl-4-phosphate then interacts with a hydrogen ion through an NADPH driven aspartate semialdehyde dehydrogenase resulting in the release of a phosphate, an NADP and a L-aspartate-semialdehyde. The latter compound interacts with a hydrogen ion through a NADPH driven aspartate kinase / homoserine dehydrogenase resulting in the release of an NADP and a L-homoserine. L-homoserine is phosphorylated through an ATP driven homoserine kinase resulting in the release of an ADP, a hydrogen ion and a O-phosphohomoserine. O-phosphohomoserine then interacts with a water molecule and threonine synthase resulting in the release of a phosphate and an L-threonine.